Phosphatidate phosphatase LPIN1 (gene LPIN1, UniProt Q14693, HMDBP11805, locus 2p25.1); also called Lipin-1 (part 43 of 86)

Organism: Homo sapiens

Pathways
De Novo Triacylglycerol Biosynthesis TG(20:3(5Z,8Z,11Z)/20:3(8Z,11Z,14Z)/20:4(8Z,11Z,14Z,17Z)) (SMP34911); De Novo Triacylglycerol Biosynthesis TG(20:3(5Z,8Z,11Z)/20:3(8Z,11Z,14Z)/20:5(5Z,8Z,11Z,14Z,17Z)) (SMP34912); De Novo Triacylglycerol Biosynthesis TG(20:3(5Z,8Z,11Z)/20:3(8Z,11Z,14Z)/22:1(13Z)) (SMP34913); De Novo Triacylglycerol Biosynthesis TG(20:3(5Z,8Z,11Z)/20:3(8Z,11Z,14Z)/22:2(13Z,16Z)) (SMP34914); De Novo Triacylglycerol Biosynthesis TG(20:3(5Z,8Z,11Z)/20:3(8Z,11Z,14Z)/22:4(7Z,10Z,13Z,16Z)) (SMP34915); De Novo Triacylglycerol Biosynthesis TG(20:3(5Z,8Z,11Z)/20:3(8Z,11Z,14Z)/22:5(4Z,7Z,10Z,13Z,16Z)) (SMP34916); De Novo Triacylglycerol Biosynthesis TG(20:3(5Z,8Z,11Z)/20:3(8Z,11Z,14Z)/22:5(7Z,10Z,13Z,16Z,19Z)) (SMP34917); De Novo Triacylglycerol Biosynthesis TG(20:3(5Z,8Z,11Z)/20:3(8Z,11Z,14Z)/22:6(4Z,7Z,10Z,13Z,16Z,19Z)) (SMP34918); De Novo Triacylglycerol Biosynthesis TG(20:3(5Z,8Z,11Z)/20:3(8Z,11Z,14Z)/24:1(15Z)) (SMP34919); De Novo Triacylglycerol Biosynthesis TG(20:3(5Z,8Z,11Z)/20:4(5Z,8Z,11Z,14Z)/18:2(9Z,12Z)) (SMP23252); De Novo Triacylglycerol Biosynthesis TG(20:3(5Z,8Z,11Z)/20:4(5Z,8Z,11Z,14Z)/18:3(6Z,9Z,12Z)) (SMP23253); De Novo Triacylglycerol Biosynthesis TG(20:3(5Z,8Z,11Z)/20:4(5Z,8Z,11Z,14Z)/18:3(9Z,12Z,15Z)) (SMP23258); De Novo Triacylglycerol Biosynthesis TG(20:3(5Z,8Z,11Z)/20:4(5Z,8Z,11Z,14Z)/18:4(6Z,9Z,12Z,15Z)) (SMP23259); De Novo Triacylglycerol Biosynthesis TG(20:3(5Z,8Z,11Z)/20:4(5Z,8Z,11Z,14Z)/20:2(11Z,14Z)) (SMP34920); De Novo Triacylglycerol Biosynthesis TG(20:3(5Z,8Z,11Z)/20:4(5Z,8Z,11Z,14Z)/20:3(5Z,8Z,11Z)) (SMP23249); De Novo Triacylglycerol Biosynthesis TG(20:3(5Z,8Z,11Z)/20:4(5Z,8Z,11Z,14Z)/20:3(8Z,11Z,14Z)) (SMP34921); De Novo Triacylglycerol Biosynthesis TG(20:3(5Z,8Z,11Z)/20:4(5Z,8Z,11Z,14Z)/20:4(5Z,8Z,11Z,14Z)) (SMP23254); De Novo Triacylglycerol Biosynthesis TG(20:3(5Z,8Z,11Z)/20:4(5Z,8Z,11Z,14Z)/20:4(8Z,11Z,14Z,17Z)) (SMP23260); De Novo Triacylglycerol Biosynthesis TG(20:3(5Z,8Z,11Z)/20:4(5Z,8Z,11Z,14Z)/20:5(5Z,8Z,11Z,14Z,17Z)) (SMP23261); De Novo Triacylglycerol Biosynthesis TG(20:3(5Z,8Z,11Z)/20:4(5Z,8Z,11Z,14Z)/22:1(13Z)) (SMP23250); De Novo Triacylglycerol Biosynthesis TG(20:3(5Z,8Z,11Z)/20:4(5Z,8Z,11Z,14Z)/22:2(13Z,16Z)) (SMP23255); De Novo Triacylglycerol Biosynthesis TG(20:3(5Z,8Z,11Z)/20:4(5Z,8Z,11Z,14Z)/22:4(7Z,10Z,13Z,16Z)) (SMP23256); De Novo Triacylglycerol Biosynthesis TG(20:3(5Z,8Z,11Z)/20:4(5Z,8Z,11Z,14Z)/22:5(4Z,7Z,10Z,13Z,16Z)) (SMP23257); De Novo Triacylglycerol Biosynthesis TG(20:3(5Z,8Z,11Z)/20:4(5Z,8Z,11Z,14Z)/22:5(7Z,10Z,13Z,16Z,19Z)) (SMP23262); De Novo Triacylglycerol Biosynthesis TG(20:3(5Z,8Z,11Z)/20:4(5Z,8Z,11Z,14Z)/22:6(4Z,7Z,10Z,13Z,16Z,19Z)) (SMP23263); De Novo Triacylglycerol Biosynthesis TG(20:3(5Z,8Z,11Z)/20:4(5Z,8Z,11Z,14Z)/24:1(15Z)) (SMP23251); De Novo Triacylglycerol Biosynthesis TG(20:3(5Z,8Z,11Z)/20:4(8Z,11Z,14Z,17Z)/18:2(9Z,12Z)) (SMP23342); De Novo Triacylglycerol Biosynthesis TG(20:3(5Z,8Z,11Z)/20:4(8Z,11Z,14Z,17Z)/18:3(6Z,9Z,12Z)) (SMP23343); De Novo Triacylglycerol Biosynthesis TG(20:3(5Z,8Z,11Z)/20:4(8Z,11Z,14Z,17Z)/18:3(9Z,12Z,15Z)) (SMP23348); De Novo Triacylglycerol Biosynthesis TG(20:3(5Z,8Z,11Z)/20:4(8Z,11Z,14Z,17Z)/18:4(6Z,9Z,12Z,15Z)) (SMP23349); De Novo Triacylglycerol Biosynthesis TG(20:3(5Z,8Z,11Z)/20:4(8Z,11Z,14Z,17Z)/20:2(11Z,14Z)) (SMP34922); De Novo Triacylglycerol Biosynthesis TG(20:3(5Z,8Z,11Z)/20:4(8Z,11Z,14Z,17Z)/20:3(5Z,8Z,11Z)) (SMP23339); De Novo Triacylglycerol Biosynthesis TG(20:3(5Z,8Z,11Z)/20:4(8Z,11Z,14Z,17Z)/20:3(8Z,11Z,14Z)) (SMP34923); De Novo Triacylglycerol Biosynthesis TG(20:3(5Z,8Z,11Z)/20:4(8Z,11Z,14Z,17Z)/20:4(5Z,8Z,11Z,14Z)) (SMP23344); De Novo Triacylglycerol Biosynthesis TG(20:3(5Z,8Z,11Z)/20:4(8Z,11Z,14Z,17Z)/20:4(8Z,11Z,14Z,17Z)) (SMP23350); De Novo Triacylglycerol Biosynthesis TG(20:3(5Z,8Z,11Z)/20:4(8Z,11Z,14Z,17Z)/20:5(5Z,8Z,11Z,14Z,17Z)) (SMP23351); De Novo Triacylglycerol Biosynthesis TG(20:3(5Z,8Z,11Z)/20:4(8Z,11Z,14Z,17Z)/22:1(13Z)) (SMP23340); De Novo Triacylglycerol Biosynthesis TG(20:3(5Z,8Z,11Z)/20:4(8Z,11Z,14Z,17Z)/22:2(13Z,16Z)) (SMP23345); De Novo Triacylglycerol Biosynthesis TG(20:3(5Z,8Z,11Z)/20:4(8Z,11Z,14Z,17Z)/22:4(7Z,10Z,13Z,16Z)) (SMP23346); De Novo Triacylglycerol Biosynthesis TG(20:3(5Z,8Z,11Z)/20:4(8Z,11Z,14Z,17Z)/22:5(4Z,7Z,10Z,13Z,16Z)) (SMP23347); De Novo Triacylglycerol Biosynthesis TG(20:3(5Z,8Z,11Z)/20:4(8Z,11Z,14Z,17Z)/22:5(7Z,10Z,13Z,16Z,19Z)) (SMP23352); De Novo Triacylglycerol Biosynthesis TG(20:3(5Z,8Z,11Z)/20:4(8Z,11Z,14Z,17Z)/22:6(4Z,7Z,10Z,13Z,16Z,19Z)) (SMP23353); De Novo Triacylglycerol Biosynthesis TG(20:3(5Z,8Z,11Z)/20:4(8Z,11Z,14Z,17Z)/24:1(15Z)) (SMP23341); De Novo Triacylglycerol Biosynthesis TG(20:3(5Z,8Z,11Z)/20:5(5Z,8Z,11Z,14Z,17Z)/18:2(9Z,12Z)) (SMP23357); De Novo Triacylglycerol Biosynthesis TG(20:3(5Z,8Z,11Z)/20:5(5Z,8Z,11Z,14Z,17Z)/18:3(6Z,9Z,12Z)) (SMP23358); De Novo Triacylglycerol Biosynthesis TG(20:3(5Z,8Z,11Z)/20:5(5Z,8Z,11Z,14Z,17Z)/18:3(9Z,12Z,15Z)) (SMP23363); De Novo Triacylglycerol Biosynthesis TG(20:3(5Z,8Z,11Z)/20:5(5Z,8Z,11Z,14Z,17Z)/18:4(6Z,9Z,12Z,15Z)) (SMP23364); De Novo Triacylglycerol Biosynthesis TG(20:3(5Z,8Z,11Z)/20:5(5Z,8Z,11Z,14Z,17Z)/20:2(11Z,14Z)) (SMP34924); De Novo Triacylglycerol Biosynthesis TG(20:3(5Z,8Z,11Z)/20:5(5Z,8Z,11Z,14Z,17Z)/20:3(5Z,8Z,11Z)) (SMP23354); De Novo Triacylglycerol Biosynthesis TG(20:3(5Z,8Z,11Z)/20:5(5Z,8Z,11Z,14Z,17Z)/20:3(8Z,11Z,14Z)) (SMP34925); De Novo Triacylglycerol Biosynthesis TG(20:3(5Z,8Z,11Z)/20:5(5Z,8Z,11Z,14Z,17Z)/20:4(5Z,8Z,11Z,14Z)) (SMP23359); De Novo Triacylglycerol Biosynthesis TG(20:3(5Z,8Z,11Z)/20:5(5Z,8Z,11Z,14Z,17Z)/20:4(8Z,11Z,14Z,17Z)) (SMP23365); De Novo Triacylglycerol Biosynthesis TG(20:3(5Z,8Z,11Z)/20:5(5Z,8Z,11Z,14Z,17Z)/20:5(5Z,8Z,11Z,14Z,17Z)) (SMP23366); De Novo Triacylglycerol Biosynthesis TG(20:3(5Z,8Z,11Z)/20:5(5Z,8Z,11Z,14Z,17Z)/22:1(13Z)) (SMP23355); De Novo Triacylglycerol Biosynthesis TG(20:3(5Z,8Z,11Z)/20:5(5Z,8Z,11Z,14Z,17Z)/22:2(13Z,16Z)) (SMP23360); De Novo Triacylglycerol Biosynthesis TG(20:3(5Z,8Z,11Z)/20:5(5Z,8Z,11Z,14Z,17Z)/22:4(7Z,10Z,13Z,16Z)) (SMP23361); De Novo Triacylglycerol Biosynthesis TG(20:3(5Z,8Z,11Z)/20:5(5Z,8Z,11Z,14Z,17Z)/22:5(4Z,7Z,10Z,13Z,16Z)) (SMP23362); De Novo Triacylglycerol Biosynthesis TG(20:3(5Z,8Z,11Z)/20:5(5Z,8Z,11Z,14Z,17Z)/22:5(7Z,10Z,13Z,16Z,19Z)) (SMP23367); De Novo Triacylglycerol Biosynthesis TG(20:3(5Z,8Z,11Z)/20:5(5Z,8Z,11Z,14Z,17Z)/22:6(4Z,7Z,10Z,13Z,16Z,19Z)) (SMP23368); De Novo Triacylglycerol Biosynthesis TG(20:3(5Z,8Z,11Z)/20:5(5Z,8Z,11Z,14Z,17Z)/24:1(15Z)) (SMP23356); De Novo Triacylglycerol Biosynthesis TG(20:3(5Z,8Z,11Z)/22:0/18:2(9Z,12Z)) (SMP23072); De Novo Triacylglycerol Biosynthesis TG(20:3(5Z,8Z,11Z)/22:0/18:3(6Z,9Z,12Z)) (SMP23073); De Novo Triacylglycerol Biosynthesis TG(20:3(5Z,8Z,11Z)/22:0/18:3(9Z,12Z,15Z)) (SMP23078); De Novo Triacylglycerol Biosynthesis TG(20:3(5Z,8Z,11Z)/22:0/18:4(6Z,9Z,12Z,15Z)) (SMP23079); De Novo Triacylglycerol Biosynthesis TG(20:3(5Z,8Z,11Z)/22:0/20:2(11Z,14Z)) (SMP34926); De Novo Triacylglycerol Biosynthesis TG(20:3(5Z,8Z,11Z)/22:0/20:3(5Z,8Z,11Z)) (SMP23069); De Novo Triacylglycerol Biosynthesis TG(20:3(5Z,8Z,11Z)/22:0/20:3(8Z,11Z,14Z)) (SMP34927); De Novo Triacylglycerol Biosynthesis TG(20:3(5Z,8Z,11Z)/22:0/20:4(5Z,8Z,11Z,14Z)) (SMP23074); De Novo Triacylglycerol Biosynthesis TG(20:3(5Z,8Z,11Z)/22:0/20:4(8Z,11Z,14Z,17Z)) (SMP23080); De Novo Triacylglycerol Biosynthesis TG(20:3(5Z,8Z,11Z)/22:0/20:5(5Z,8Z,11Z,14Z,17Z)) (SMP23081); De Novo Triacylglycerol Biosynthesis TG(20:3(5Z,8Z,11Z)/22:0/22:1(13Z)) (SMP23070); De Novo Triacylglycerol Biosynthesis TG(20:3(5Z,8Z,11Z)/22:0/22:2(13Z,16Z)) (SMP23075); De Novo Triacylglycerol Biosynthesis TG(20:3(5Z,8Z,11Z)/22:0/22:4(7Z,10Z,13Z,16Z)) (SMP23076); De Novo Triacylglycerol Biosynthesis TG(20:3(5Z,8Z,11Z)/22:0/22:5(4Z,7Z,10Z,13Z,16Z)) (SMP23077); De Novo Triacylglycerol Biosynthesis TG(20:3(5Z,8Z,11Z)/22:0/22:5(7Z,10Z,13Z,16Z,19Z)) (SMP23082); De Novo Triacylglycerol Biosynthesis TG(20:3(5Z,8Z,11Z)/22:0/22:6(4Z,7Z,10Z,13Z,16Z,19Z)) (SMP23083); De Novo Triacylglycerol Biosynthesis TG(20:3(5Z,8Z,11Z)/22:0/24:1(15Z)) (SMP23071); De Novo Triacylglycerol Biosynthesis TG(20:3(5Z,8Z,11Z)/22:1(13Z)/18:2(9Z,12Z)) (SMP23192); De Novo Triacylglycerol Biosynthesis TG(20:3(5Z,8Z,11Z)/22:1(13Z)/18:3(6Z,9Z,12Z)) (SMP23193); De Novo Triacylglycerol Biosynthesis TG(20:3(5Z,8Z,11Z)/22:1(13Z)/18:3(9Z,12Z,15Z)) (SMP23198); De Novo Triacylglycerol Biosynthesis TG(20:3(5Z,8Z,11Z)/22:1(13Z)/18:4(6Z,9Z,12Z,15Z)) (SMP23199); De Novo Triacylglycerol Biosynthesis TG(20:3(5Z,8Z,11Z)/22:1(13Z)/20:2(11Z,14Z)) (SMP34928); De Novo Triacylglycerol Biosynthesis TG(20:3(5Z,8Z,11Z)/22:1(13Z)/20:3(5Z,8Z,11Z)) (SMP23189); De Novo Triacylglycerol Biosynthesis TG(20:3(5Z,8Z,11Z)/22:1(13Z)/20:3(8Z,11Z,14Z)) (SMP34929); De Novo Triacylglycerol Biosynthesis TG(20:3(5Z,8Z,11Z)/22:1(13Z)/20:4(5Z,8Z,11Z,14Z)) (SMP23194); De Novo Triacylglycerol Biosynthesis TG(20:3(5Z,8Z,11Z)/22:1(13Z)/20:4(8Z,11Z,14Z,17Z)) (SMP23200); De Novo Triacylglycerol Biosynthesis TG(20:3(5Z,8Z,11Z)/22:1(13Z)/20:5(5Z,8Z,11Z,14Z,17Z)) (SMP23201); De Novo Triacylglycerol Biosynthesis TG(20:3(5Z,8Z,11Z)/22:1(13Z)/22:1(13Z)) (SMP23190); De Novo Triacylglycerol Biosynthesis TG(20:3(5Z,8Z,11Z)/22:1(13Z)/22:2(13Z,16Z)) (SMP23195); De Novo Triacylglycerol Biosynthesis TG(20:3(5Z,8Z,11Z)/22:1(13Z)/22:4(7Z,10Z,13Z,16Z)) (SMP23196); De Novo Triacylglycerol Biosynthesis TG(20:3(5Z,8Z,11Z)/22:1(13Z)/22:5(4Z,7Z,10Z,13Z,16Z)) (SMP23197); De Novo Triacylglycerol Biosynthesis TG(20:3(5Z,8Z,11Z)/22:1(13Z)/22:5(7Z,10Z,13Z,16Z,19Z)) (SMP23202); De Novo Triacylglycerol Biosynthesis TG(20:3(5Z,8Z,11Z)/22:1(13Z)/22:6(4Z,7Z,10Z,13Z,16Z,19Z)) (SMP23203); De Novo Triacylglycerol Biosynthesis TG(20:3(5Z,8Z,11Z)/22:1(13Z)/24:1(15Z)) (SMP23191); De Novo Triacylglycerol Biosynthesis TG(20:3(5Z,8Z,11Z)/22:2(13Z,16Z)/18:2(9Z,12Z)) (SMP23267); De Novo Triacylglycerol Biosynthesis TG(20:3(5Z,8Z,11Z)/22:2(13Z,16Z)/18:3(6Z,9Z,12Z)) (SMP23268); De Novo Triacylglycerol Biosynthesis TG(20:3(5Z,8Z,11Z)/22:2(13Z,16Z)/18:3(9Z,12Z,15Z)) (SMP23273); De Novo Triacylglycerol Biosynthesis TG(20:3(5Z,8Z,11Z)/22:2(13Z,16Z)/18:4(6Z,9Z,12Z,15Z)) (SMP23274); De Novo Triacylglycerol Biosynthesis TG(20:3(5Z,8Z,11Z)/22:2(13Z,16Z)/20:2(11Z,14Z)) (SMP34930); De Novo Triacylglycerol Biosynthesis TG(20:3(5Z,8Z,11Z)/22:2(13Z,16Z)/20:3(5Z,8Z,11Z)) (SMP23264); De Novo Triacylglycerol Biosynthesis TG(20:3(5Z,8Z,11Z)/22:2(13Z,16Z)/20:3(8Z,11Z,14Z)) (SMP34931); De Novo Triacylglycerol Biosynthesis TG(20:3(5Z,8Z,11Z)/22:2(13Z,16Z)/20:4(5Z,8Z,11Z,14Z)) (SMP23269); De Novo Triacylglycerol Biosynthesis TG(20:3(5Z,8Z,11Z)/22:2(13Z,16Z)/20:4(8Z,11Z,14Z,17Z)) (SMP23275); De Novo Triacylglycerol Biosynthesis TG(20:3(5Z,8Z,11Z)/22:2(13Z,16Z)/20:5(5Z,8Z,11Z,14Z,17Z)) (SMP23276); De Novo Triacylglycerol Biosynthesis TG(20:3(5Z,8Z,11Z)/22:2(13Z,16Z)/22:1(13Z)) (SMP23265); De Novo Triacylglycerol Biosynthesis TG(20:3(5Z,8Z,11Z)/22:2(13Z,16Z)/22:2(13Z,16Z)) (SMP23270); De Novo Triacylglycerol Biosynthesis TG(20:3(5Z,8Z,11Z)/22:2(13Z,16Z)/22:4(7Z,10Z,13Z,16Z)) (SMP23271); De Novo Triacylglycerol Biosynthesis TG(20:3(5Z,8Z,11Z)/22:2(13Z,16Z)/22:5(4Z,7Z,10Z,13Z,16Z)) (SMP23272); De Novo Triacylglycerol Biosynthesis TG(20:3(5Z,8Z,11Z)/22:2(13Z,16Z)/22:5(7Z,10Z,13Z,16Z,19Z)) (SMP23277); De Novo Triacylglycerol Biosynthesis TG(20:3(5Z,8Z,11Z)/22:2(13Z,16Z)/22:6(4Z,7Z,10Z,13Z,16Z,19Z)) (SMP23278); De Novo Triacylglycerol Biosynthesis TG(20:3(5Z,8Z,11Z)/22:2(13Z,16Z)/24:1(15Z)) (SMP23266); De Novo Triacylglycerol Biosynthesis TG(20:3(5Z,8Z,11Z)/22:4(7Z,10Z,13Z,16Z)/18:2(9Z,12Z)) (SMP23282); De Novo Triacylglycerol Biosynthesis TG(20:3(5Z,8Z,11Z)/22:4(7Z,10Z,13Z,16Z)/18:3(6Z,9Z,12Z)) (SMP23283); De Novo Triacylglycerol Biosynthesis TG(20:3(5Z,8Z,11Z)/22:4(7Z,10Z,13Z,16Z)/18:3(9Z,12Z,15Z)) (SMP23288); De Novo Triacylglycerol Biosynthesis TG(20:3(5Z,8Z,11Z)/22:4(7Z,10Z,13Z,16Z)/18:4(6Z,9Z,12Z,15Z)) (SMP23289); De Novo Triacylglycerol Biosynthesis TG(20:3(5Z,8Z,11Z)/22:4(7Z,10Z,13Z,16Z)/20:2(11Z,14Z)) (SMP34932); De Novo Triacylglycerol Biosynthesis TG(20:3(5Z,8Z,11Z)/22:4(7Z,10Z,13Z,16Z)/20:3(5Z,8Z,11Z)) (SMP23279); De Novo Triacylglycerol Biosynthesis TG(20:3(5Z,8Z,11Z)/22:4(7Z,10Z,13Z,16Z)/20:3(8Z,11Z,14Z)) (SMP34933); De Novo Triacylglycerol Biosynthesis TG(20:3(5Z,8Z,11Z)/22:4(7Z,10Z,13Z,16Z)/20:4(5Z,8Z,11Z,14Z)) (SMP23284); De Novo Triacylglycerol Biosynthesis TG(20:3(5Z,8Z,11Z)/22:4(7Z,10Z,13Z,16Z)/20:4(8Z,11Z,14Z,17Z)) (SMP23290); De Novo Triacylglycerol Biosynthesis TG(20:3(5Z,8Z,11Z)/22:4(7Z,10Z,13Z,16Z)/20:5(5Z,8Z,11Z,14Z,17Z)) (SMP23291); De Novo Triacylglycerol Biosynthesis TG(20:3(5Z,8Z,11Z)/22:4(7Z,10Z,13Z,16Z)/22:1(13Z)) (SMP23280); De Novo Triacylglycerol Biosynthesis TG(20:3(5Z,8Z,11Z)/22:4(7Z,10Z,13Z,16Z)/22:2(13Z,16Z)) (SMP23285); De Novo Triacylglycerol Biosynthesis TG(20:3(5Z,8Z,11Z)/22:4(7Z,10Z,13Z,16Z)/22:4(7Z,10Z,13Z,16Z)) (SMP23286); De Novo Triacylglycerol Biosynthesis TG(20:3(5Z,8Z,11Z)/22:4(7Z,10Z,13Z,16Z)/22:5(4Z,7Z,10Z,13Z,16Z)) (SMP23287); De Novo Triacylglycerol Biosynthesis TG(20:3(5Z,8Z,11Z)/22:4(7Z,10Z,13Z,16Z)/22:5(7Z,10Z,13Z,16Z,19Z)) (SMP23292); De Novo Triacylglycerol Biosynthesis TG(20:3(5Z,8Z,11Z)/22:4(7Z,10Z,13Z,16Z)/22:6(4Z,7Z,10Z,13Z,16Z,19Z)) (SMP23293); De Novo Triacylglycerol Biosynthesis TG(20:3(5Z,8Z,11Z)/22:4(7Z,10Z,13Z,16Z)/24:1(15Z)) (SMP23281); De Novo Triacylglycerol Biosynthesis TG(20:3(5Z,8Z,11Z)/22:5(4Z,7Z,10Z,13Z,16Z)/18:2(9Z,12Z)) (SMP23297); De Novo Triacylglycerol Biosynthesis TG(20:3(5Z,8Z,11Z)/22:5(4Z,7Z,10Z,13Z,16Z)/18:3(6Z,9Z,12Z)) (SMP23298); De Novo Triacylglycerol Biosynthesis TG(20:3(5Z,8Z,11Z)/22:5(4Z,7Z,10Z,13Z,16Z)/18:3(9Z,12Z,15Z)) (SMP23303); De Novo Triacylglycerol Biosynthesis TG(20:3(5Z,8Z,11Z)/22:5(4Z,7Z,10Z,13Z,16Z)/18:4(6Z,9Z,12Z,15Z)) (SMP23304); De Novo Triacylglycerol Biosynthesis TG(20:3(5Z,8Z,11Z)/22:5(4Z,7Z,10Z,13Z,16Z)/20:2(11Z,14Z)) (SMP34934); De Novo Triacylglycerol Biosynthesis TG(20:3(5Z,8Z,11Z)/22:5(4Z,7Z,10Z,13Z,16Z)/20:3(5Z,8Z,11Z)) (SMP23294); De Novo Triacylglycerol Biosynthesis TG(20:3(5Z,8Z,11Z)/22:5(4Z,7Z,10Z,13Z,16Z)/20:3(8Z,11Z,14Z)) (SMP34935); De Novo Triacylglycerol Biosynthesis TG(20:3(5Z,8Z,11Z)/22:5(4Z,7Z,10Z,13Z,16Z)/20:4(5Z,8Z,11Z,14Z)) (SMP23299); De Novo Triacylglycerol Biosynthesis TG(20:3(5Z,8Z,11Z)/22:5(4Z,7Z,10Z,13Z,16Z)/20:4(8Z,11Z,14Z,17Z)) (SMP23305); De Novo Triacylglycerol Biosynthesis TG(20:3(5Z,8Z,11Z)/22:5(4Z,7Z,10Z,13Z,16Z)/20:5(5Z,8Z,11Z,14Z,17Z)) (SMP23306); De Novo Triacylglycerol Biosynthesis TG(20:3(5Z,8Z,11Z)/22:5(4Z,7Z,10Z,13Z,16Z)/22:1(13Z)) (SMP23295); De Novo Triacylglycerol Biosynthesis TG(20:3(5Z,8Z,11Z)/22:5(4Z,7Z,10Z,13Z,16Z)/22:2(13Z,16Z)) (SMP23300); De Novo Triacylglycerol Biosynthesis TG(20:3(5Z,8Z,11Z)/22:5(4Z,7Z,10Z,13Z,16Z)/22:4(7Z,10Z,13Z,16Z)) (SMP23301); De Novo Triacylglycerol Biosynthesis TG(20:3(5Z,8Z,11Z)/22:5(4Z,7Z,10Z,13Z,16Z)/22:5(4Z,7Z,10Z,13Z,16Z)) (SMP23302); De Novo Triacylglycerol Biosynthesis TG(20:3(5Z,8Z,11Z)/22:5(4Z,7Z,10Z,13Z,16Z)/22:5(7Z,10Z,13Z,16Z,19Z)) (SMP23307); De Novo Triacylglycerol Biosynthesis TG(20:3(5Z,8Z,11Z)/22:5(4Z,7Z,10Z,13Z,16Z)/22:6(4Z,7Z,10Z,13Z,16Z,19Z)) (SMP23308); De Novo Triacylglycerol Biosynthesis TG(20:3(5Z,8Z,11Z)/22:5(4Z,7Z,10Z,13Z,16Z)/24:1(15Z)) (SMP23296); De Novo Triacylglycerol Biosynthesis TG(20:3(5Z,8Z,11Z)/22:5(7Z,10Z,13Z,16Z,19Z)/18:2(9Z,12Z)) (SMP23372); De Novo Triacylglycerol Biosynthesis TG(20:3(5Z,8Z,11Z)/22:5(7Z,10Z,13Z,16Z,19Z)/18:3(6Z,9Z,12Z)) (SMP23373); De Novo Triacylglycerol Biosynthesis TG(20:3(5Z,8Z,11Z)/22:5(7Z,10Z,13Z,16Z,19Z)/18:3(9Z,12Z,15Z)) (SMP23378); De Novo Triacylglycerol Biosynthesis TG(20:3(5Z,8Z,11Z)/22:5(7Z,10Z,13Z,16Z,19Z)/18:4(6Z,9Z,12Z,15Z)) (SMP23379); De Novo Triacylglycerol Biosynthesis TG(20:3(5Z,8Z,11Z)/22:5(7Z,10Z,13Z,16Z,19Z)/20:2(11Z,14Z)) (SMP34936); De Novo Triacylglycerol Biosynthesis TG(20:3(5Z,8Z,11Z)/22:5(7Z,10Z,13Z,16Z,19Z)/20:3(5Z,8Z,11Z)) (SMP23369); De Novo Triacylglycerol Biosynthesis TG(20:3(5Z,8Z,11Z)/22:5(7Z,10Z,13Z,16Z,19Z)/20:3(8Z,11Z,14Z)) (SMP34937); De Novo Triacylglycerol Biosynthesis TG(20:3(5Z,8Z,11Z)/22:5(7Z,10Z,13Z,16Z,19Z)/20:4(5Z,8Z,11Z,14Z)) (SMP23374); De Novo Triacylglycerol Biosynthesis TG(20:3(5Z,8Z,11Z)/22:5(7Z,10Z,13Z,16Z,19Z)/20:4(8Z,11Z,14Z,17Z)) (SMP23380); De Novo Triacylglycerol Biosynthesis TG(20:3(5Z,8Z,11Z)/22:5(7Z,10Z,13Z,16Z,19Z)/20:5(5Z,8Z,11Z,14Z,17Z)) (SMP23381); De Novo Triacylglycerol Biosynthesis TG(20:3(5Z,8Z,11Z)/22:5(7Z,10Z,13Z,16Z,19Z)/22:1(13Z)) (SMP23370); De Novo Triacylglycerol Biosynthesis TG(20:3(5Z,8Z,11Z)/22:5(7Z,10Z,13Z,16Z,19Z)/22:2(13Z,16Z)) (SMP23375); De Novo Triacylglycerol Biosynthesis TG(20:3(5Z,8Z,11Z)/22:5(7Z,10Z,13Z,16Z,19Z)/22:4(7Z,10Z,13Z,16Z)) (SMP23376); De Novo Triacylglycerol Biosynthesis TG(20:3(5Z,8Z,11Z)/22:5(7Z,10Z,13Z,16Z,19Z)/22:5(4Z,7Z,10Z,13Z,16Z)) (SMP23377); De Novo Triacylglycerol Biosynthesis TG(20:3(5Z,8Z,11Z)/22:5(7Z,10Z,13Z,16Z,19Z)/22:5(7Z,10Z,13Z,16Z,19Z)) (SMP23382); De Novo Triacylglycerol Biosynthesis TG(20:3(5Z,8Z,11Z)/22:5(7Z,10Z,13Z,16Z,19Z)/22:6(4Z,7Z,10Z,13Z,16Z,19Z)) (SMP23383); De Novo Triacylglycerol Biosynthesis TG(20:3(5Z,8Z,11Z)/22:5(7Z,10Z,13Z,16Z,19Z)/24:1(15Z)) (SMP23371); De Novo Triacylglycerol Biosynthesis TG(20:3(5Z,8Z,11Z)/22:6(4Z,7Z,10Z,13Z,16Z,19Z)/18:2(9Z,12Z)) (SMP23387); De Novo Triacylglycerol Biosynthesis TG(20:3(5Z,8Z,11Z)/22:6(4Z,7Z,10Z,13Z,16Z,19Z)/18:3(6Z,9Z,12Z)) (SMP23388); De Novo Triacylglycerol Biosynthesis TG(20:3(5Z,8Z,11Z)/22:6(4Z,7Z,10Z,13Z,16Z,19Z)/18:3(9Z,12Z,15Z)) (SMP23393); De Novo Triacylglycerol Biosynthesis TG(20:3(5Z,8Z,11Z)/22:6(4Z,7Z,10Z,13Z,16Z,19Z)/18:4(6Z,9Z,12Z,15Z)) (SMP23394); De Novo Triacylglycerol Biosynthesis TG(20:3(5Z,8Z,11Z)/22:6(4Z,7Z,10Z,13Z,16Z,19Z)/20:2(11Z,14Z)) (SMP34938); De Novo Triacylglycerol Biosynthesis TG(20:3(5Z,8Z,11Z)/22:6(4Z,7Z,10Z,13Z,16Z,19Z)/20:3(5Z,8Z,11Z)) (SMP23384); De Novo Triacylglycerol Biosynthesis TG(20:3(5Z,8Z,11Z)/22:6(4Z,7Z,10Z,13Z,16Z,19Z)/20:3(8Z,11Z,14Z)) (SMP34939); De Novo Triacylglycerol Biosynthesis TG(20:3(5Z,8Z,11Z)/22:6(4Z,7Z,10Z,13Z,16Z,19Z)/20:4(5Z,8Z,11Z,14Z)) (SMP23389); De Novo Triacylglycerol Biosynthesis TG(20:3(5Z,8Z,11Z)/22:6(4Z,7Z,10Z,13Z,16Z,19Z)/20:4(8Z,11Z,14Z,17Z)) (SMP23395); De Novo Triacylglycerol Biosynthesis TG(20:3(5Z,8Z,11Z)/22:6(4Z,7Z,10Z,13Z,16Z,19Z)/20:5(5Z,8Z,11Z,14Z,17Z)) (SMP23396); De Novo Triacylglycerol Biosynthesis TG(20:3(5Z,8Z,11Z)/22:6(4Z,7Z,10Z,13Z,16Z,19Z)/22:1(13Z)) (SMP23385); De Novo Triacylglycerol Biosynthesis TG(20:3(5Z,8Z,11Z)/22:6(4Z,7Z,10Z,13Z,16Z,19Z)/22:2(13Z,16Z)) (SMP23390); De Novo Triacylglycerol Biosynthesis TG(20:3(5Z,8Z,11Z)/22:6(4Z,7Z,10Z,13Z,16Z,19Z)/22:4(7Z,10Z,13Z,16Z)) (SMP23391); De Novo Triacylglycerol Biosynthesis TG(20:3(5Z,8Z,11Z)/22:6(4Z,7Z,10Z,13Z,16Z,19Z)/22:5(4Z,7Z,10Z,13Z,16Z)) (SMP23392); De Novo Triacylglycerol Biosynthesis TG(20:3(5Z,8Z,11Z)/22:6(4Z,7Z,10Z,13Z,16Z,19Z)/22:5(7Z,10Z,13Z,16Z,19Z)) (SMP23397); De Novo Triacylglycerol Biosynthesis TG(20:3(5Z,8Z,11Z)/22:6(4Z,7Z,10Z,13Z,16Z,19Z)/22:6(4Z,7Z,10Z,13Z,16Z,19Z)) (SMP23398); De Novo Triacylglycerol Biosynthesis TG(20:3(5Z,8Z,11Z)/22:6(4Z,7Z,10Z,13Z,16Z,19Z)/24:1(15Z)) (SMP23386); De Novo Triacylglycerol Biosynthesis TG(20:3(5Z,8Z,11Z)/24:0/18:2(9Z,12Z)) (SMP23087); De Novo Triacylglycerol Biosynthesis TG(20:3(5Z,8Z,11Z)/24:0/18:3(6Z,9Z,12Z)) (SMP23088); De Novo Triacylglycerol Biosynthesis TG(20:3(5Z,8Z,11Z)/24:0/18:3(9Z,12Z,15Z)) (SMP23093); De Novo Triacylglycerol Biosynthesis TG(20:3(5Z,8Z,11Z)/24:0/18:4(6Z,9Z,12Z,15Z)) (SMP23094); De Novo Triacylglycerol Biosynthesis TG(20:3(5Z,8Z,11Z)/24:0/20:2(11Z,14Z)) (SMP34940); De Novo Triacylglycerol Biosynthesis TG(20:3(5Z,8Z,11Z)/24:0/20:3(5Z,8Z,11Z)) (SMP23084); De Novo Triacylglycerol Biosynthesis TG(20:3(5Z,8Z,11Z)/24:0/20:3(8Z,11Z,14Z)) (SMP34941); De Novo Triacylglycerol Biosynthesis TG(20:3(5Z,8Z,11Z)/24:0/20:4(5Z,8Z,11Z,14Z)) (SMP23089); De Novo Triacylglycerol Biosynthesis TG(20:3(5Z,8Z,11Z)/24:0/20:4(8Z,11Z,14Z,17Z)) (SMP23095); De Novo Triacylglycerol Biosynthesis TG(20:3(5Z,8Z,11Z)/24:0/20:5(5Z,8Z,11Z,14Z,17Z)) (SMP23096); De Novo Triacylglycerol Biosynthesis TG(20:3(5Z,8Z,11Z)/24:0/22:1(13Z)) (SMP23085); De Novo Triacylglycerol Biosynthesis TG(20:3(5Z,8Z,11Z)/24:0/22:2(13Z,16Z)) (SMP23090); De Novo Triacylglycerol Biosynthesis TG(20:3(5Z,8Z,11Z)/24:0/22:4(7Z,10Z,13Z,16Z)) (SMP23091); De Novo Triacylglycerol Biosynthesis TG(20:3(5Z,8Z,11Z)/24:0/22:5(4Z,7Z,10Z,13Z,16Z)) (SMP23092); De Novo Triacylglycerol Biosynthesis TG(20:3(5Z,8Z,11Z)/24:0/22:5(7Z,10Z,13Z,16Z,19Z)) (SMP23097); De Novo Triacylglycerol Biosynthesis TG(20:3(5Z,8Z,11Z)/24:0/22:6(4Z,7Z,10Z,13Z,16Z,19Z)) (SMP23098); De Novo Triacylglycerol Biosynthesis TG(20:3(5Z,8Z,11Z)/24:0/24:1(15Z)) (SMP23086); De Novo Triacylglycerol Biosynthesis TG(20:3(5Z,8Z,11Z)/24:1(15Z)/18:2(9Z,12Z)) (SMP23207); De Novo Triacylglycerol Biosynthesis TG(20:3(5Z,8Z,11Z)/24:1(15Z)/18:3(6Z,9Z,12Z)) (SMP23208); De Novo Triacylglycerol Biosynthesis TG(20:3(5Z,8Z,11Z)/24:1(15Z)/18:3(9Z,12Z,15Z)) (SMP23213); De Novo Triacylglycerol Biosynthesis TG(20:3(5Z,8Z,11Z)/24:1(15Z)/18:4(6Z,9Z,12Z,15Z)) (SMP23214)